1343071.3 (emmamglass/ProbioticsAndWomensHealth): Lysine biosynthesis
Organism: Acinetobacter nosocomialis M2
12 reactions and 23 genes.
The model file names no subsystems; reactions are grouped by the subsystem or pathway that their identifiers have in BiGG, VMH, KEGG or MetaCyc, so a group may be only a fragment of its pathway.
The model names genes by KEGG entries, such as roc:HF520_15045. These are probably homologs, not this organism's own genes.

1. Succinyl-Coa:2,3,4,5-Tetrahydropyridine-2,6-Dicarboxylate N-Succinyltransferase (rxn03031_c), EC 2.3.1.117
   tetrahydrodipicolinate + H2O + Succinyl-CoA <=> N-Succinyl-L-2-amino-6-oxopimelate + CoA  (cytosol)
   Genes: roc:HF520_15045 or ano:RR32_04935

2. N-Succinyl-L-2,6-Diaminoheptanedioate:2-Oxoglutarate Amino-Transferase (rxn03087_c), EC 2.6.1.17
   N-Succinyl-L-2,6-diaminopimelate + 2-Oxoglutarate <=> L-Glutamate + N-Succinyl-L-2-amino-6-oxopimelate  (cytosol)
   Genes: abc:ACICU_01511 or acb:A1S_1936

3. 2-Aminoadipic Aminotransferase (rxn17384_c), EC 2.6.1.39
   L-2-Aminoadipate + 2-Oxoglutarate <=> L-Glutamate + 2-Oxoadipate  (cytosol)
   Genes: cck:Ccar_08480 or dai:Desaci_2415 or dor:Desor_4581 or has:Halsa_2304 or ctm:Cabther_A1999 or kbs:EPA93_25850

4. (S)-2,3,4,5-tetrahydropyridine-2,6-dicarboxylate:NAD(P)+ oxidoreductase (rxn27816_c), EC 1.3.1.26
   NAD + tetrahydrodipicolinate <=> Dihydrodipicolinate + NADH + H+  (cytosol)
   Genes: ano:RR32_00190

5. (S)-2,3,4,5-tetrahydropyridine-2,6-dicarboxylate:NAD(P)+ oxidoreductase (rxn27815_c), EC 1.3.1.26
   NADP + tetrahydrodipicolinate <=> NADPH + H+ + Dihydrodipicolinate  (cytosol)
   Genes: ano:RR32_00190

6. N6-(L-1,3-Dicarboxypropyl)-L-Lysine:Nad+ Oxidoreductase (L-Lysine-Forming) (rxn00510_c), EC 1.5.1.7
   Saccharopine + H2O + NAD <=> L-Lysine + NADH + 2-Oxoglutarate + H+  (cytosol)
   Genes: msm:MSMEG_4632

7. N-Succinyl-LL-2,6-diaminoheptanedioate amidohydrolase (rxn01973_c), EC 3.5.1.18
   N-Succinyl-L-2,6-diaminopimelate + H2O <=> Succinate + LL-2,6-Diaminopimelate  (cytosol)
   Genes: ano:RR32_03335 or ppar:A8F97_12045

8. DAPE (rxn27789_c), EC 5.1.1.7
   LL-2,6-Diaminopimelate <=> meso-2,6-Diaminopimelate  (cytosol)
   Genes: ano:RR32_04610

9. Udp-N-Acetylmuramoyl-L-Alanyl-D-Glutamate:(L)-Meso-2,6-Diaminoheptanedioate Gamma-Ligase (Adp-Forming) (rxn02011_c), EC 6.3.2.13
   meso-2,6-Diaminopimelate + UDP-N-acetylmuramoyl-L-alanyl-D-glutamate + ATP => UDP-N-acetylmuramoyl-L-alanyl-D-gamma-glutamyl-meso-2-6-diaminopimelate + ADP + Phosphate + H+  (cytosol)
   Genes: ano:RR32_01575

10. UDP-N-acetylmuramoyl-L-alanyl-D-glutamyl-meso-2,6-diaminopimeloyl-D-alanyl-D-alanine synthetase (rxn13914_c), EC 6.3.2.10, 6.3.2.15
   Ala-Ala + UDP-N-acetylmuramoyl-L-alanyl-D-gamma-glutamyl-meso-2-6-diaminopimelate + ATP <=> UDP-N-acetylmuramoyl-L-alanyl-D-glutamyl-6-carboxy-L-lysyl-D-alanyl- D-alanine + ADP + Phosphate + H+  (cytosol)
   Genes: ano:RR32_01580 or net:Neut_0908 or halk:CUU95_12670 or hmo:HM1_1592 or dsf:UWK_01734

11. DAP-decarboxylase (rxn27788_c), EC 4.1.1.20
   H+ + meso-2,6-Diaminopimelate => CO2 + L-Lysine  (cytosol)
   Genes: ano:RR32_04605

12. Acetyl-CoA:L-2,3,4,5-tetrahydrodipicolinate N2-acetyltransferase (rxn03030_c), EC 2.3.1.89
   H2O + Acetyl-CoA + tetrahydrodipicolinate <=> L-2-Acetamido-6-oxopimelate + CoA  (cytosol)
   Genes: fre:Franean1_5884